1-acyl-sn-glycerol-3-phosphate acyltransferase alpha (gene AGPAT1, UniProt Q99943, HMDBP01581, locus 6p21.3); also called 1-AGP acyltransferase 1, 1-AGPAT 1, 1-acylglycerol-3-phosphate O-acyltransferase 1, LPAAT-alpha, Lysophosphatidic acid acyltransferase alpha, Protein G15 (part 64 of 96)

Organism: Homo sapiens

Pathways:
De Novo Triacylglycerol Biosynthesis TG(22:0/22:1(13Z)/20:3(8Z,11Z,14Z)) (SMP36302); De Novo Triacylglycerol Biosynthesis TG(22:0/22:1(13Z)/20:4(5Z,8Z,11Z,14Z)) (SMP19776); De Novo Triacylglycerol Biosynthesis TG(22:0/22:1(13Z)/20:4(8Z,11Z,14Z,17Z)) (SMP19782); De Novo Triacylglycerol Biosynthesis TG(22:0/22:1(13Z)/20:5(5Z,8Z,11Z,14Z,17Z)) (SMP19783); De Novo Triacylglycerol Biosynthesis TG(22:0/22:1(13Z)/22:0) (SMP19764); De Novo Triacylglycerol Biosynthesis TG(22:0/22:1(13Z)/22:1(13Z)) (SMP19772); De Novo Triacylglycerol Biosynthesis TG(22:0/22:1(13Z)/22:2(13Z,16Z)) (SMP19777); De Novo Triacylglycerol Biosynthesis TG(22:0/22:1(13Z)/22:4(7Z,10Z,13Z,16Z)) (SMP19778); De Novo Triacylglycerol Biosynthesis TG(22:0/22:1(13Z)/22:5(4Z,7Z,10Z,13Z,16Z)) (SMP19779); De Novo Triacylglycerol Biosynthesis TG(22:0/22:1(13Z)/22:5(7Z,10Z,13Z,16Z,19Z)) (SMP19784); De Novo Triacylglycerol Biosynthesis TG(22:0/22:1(13Z)/22:6(4Z,7Z,10Z,13Z,16Z,19Z)) (SMP19785); De Novo Triacylglycerol Biosynthesis TG(22:0/22:1(13Z)/24:0) (SMP19765); De Novo Triacylglycerol Biosynthesis TG(22:0/22:1(13Z)/24:1(15Z)) (SMP19773); De Novo Triacylglycerol Biosynthesis TG(22:0/22:2(13Z,16Z)/14:1(9Z)) (SMP19876); De Novo Triacylglycerol Biosynthesis TG(22:0/22:2(13Z,16Z)/16:1(9Z)) (SMP19877); De Novo Triacylglycerol Biosynthesis TG(22:0/22:2(13Z,16Z)/18:1(11Z)) (SMP19878); De Novo Triacylglycerol Biosynthesis TG(22:0/22:2(13Z,16Z)/18:1(9Z)) (SMP19879); De Novo Triacylglycerol Biosynthesis TG(22:0/22:2(13Z,16Z)/18:2(9Z,12Z)) (SMP19884); De Novo Triacylglycerol Biosynthesis TG(22:0/22:2(13Z,16Z)/18:3(6Z,9Z,12Z)) (SMP19885); De Novo Triacylglycerol Biosynthesis TG(22:0/22:2(13Z,16Z)/18:3(9Z,12Z,15Z)) (SMP19890); De Novo Triacylglycerol Biosynthesis TG(22:0/22:2(13Z,16Z)/18:4(6Z,9Z,12Z,15Z)) (SMP19891); De Novo Triacylglycerol Biosynthesis TG(22:0/22:2(13Z,16Z)/20:1(11Z)) (SMP19880); De Novo Triacylglycerol Biosynthesis TG(22:0/22:2(13Z,16Z)/20:2(11Z,14Z)) (SMP36303); De Novo Triacylglycerol Biosynthesis TG(22:0/22:2(13Z,16Z)/20:3(5Z,8Z,11Z)) (SMP19881); De Novo Triacylglycerol Biosynthesis TG(22:0/22:2(13Z,16Z)/20:3(8Z,11Z,14Z)) (SMP36304); De Novo Triacylglycerol Biosynthesis TG(22:0/22:2(13Z,16Z)/20:4(5Z,8Z,11Z,14Z)) (SMP19886); De Novo Triacylglycerol Biosynthesis TG(22:0/22:2(13Z,16Z)/20:4(8Z,11Z,14Z,17Z)) (SMP19892); De Novo Triacylglycerol Biosynthesis TG(22:0/22:2(13Z,16Z)/20:5(5Z,8Z,11Z,14Z,17Z)) (SMP19893); De Novo Triacylglycerol Biosynthesis TG(22:0/22:2(13Z,16Z)/22:0) (SMP19874); De Novo Triacylglycerol Biosynthesis TG(22:0/22:2(13Z,16Z)/22:1(13Z)) (SMP19882); De Novo Triacylglycerol Biosynthesis TG(22:0/22:2(13Z,16Z)/22:2(13Z,16Z)) (SMP19887); De Novo Triacylglycerol Biosynthesis TG(22:0/22:2(13Z,16Z)/22:4(7Z,10Z,13Z,16Z)) (SMP19888); De Novo Triacylglycerol Biosynthesis TG(22:0/22:2(13Z,16Z)/22:5(4Z,7Z,10Z,13Z,16Z)) (SMP19889); De Novo Triacylglycerol Biosynthesis TG(22:0/22:2(13Z,16Z)/22:5(7Z,10Z,13Z,16Z,19Z)) (SMP19894); De Novo Triacylglycerol Biosynthesis TG(22:0/22:2(13Z,16Z)/22:6(4Z,7Z,10Z,13Z,16Z,19Z)) (SMP19895); De Novo Triacylglycerol Biosynthesis TG(22:0/22:2(13Z,16Z)/24:0) (SMP19875); De Novo Triacylglycerol Biosynthesis TG(22:0/22:2(13Z,16Z)/24:1(15Z)) (SMP19883); De Novo Triacylglycerol Biosynthesis TG(22:0/22:4(7Z,10Z,13Z,16Z)/14:1(9Z)) (SMP19898); De Novo Triacylglycerol Biosynthesis TG(22:0/22:4(7Z,10Z,13Z,16Z)/16:1(9Z)) (SMP19899); De Novo Triacylglycerol Biosynthesis TG(22:0/22:4(7Z,10Z,13Z,16Z)/18:1(11Z)) (SMP19900); De Novo Triacylglycerol Biosynthesis TG(22:0/22:4(7Z,10Z,13Z,16Z)/18:1(9Z)) (SMP19901); De Novo Triacylglycerol Biosynthesis TG(22:0/22:4(7Z,10Z,13Z,16Z)/18:2(9Z,12Z)) (SMP19906); De Novo Triacylglycerol Biosynthesis TG(22:0/22:4(7Z,10Z,13Z,16Z)/18:3(6Z,9Z,12Z)) (SMP19907); De Novo Triacylglycerol Biosynthesis TG(22:0/22:4(7Z,10Z,13Z,16Z)/18:3(9Z,12Z,15Z)) (SMP19912); De Novo Triacylglycerol Biosynthesis TG(22:0/22:4(7Z,10Z,13Z,16Z)/18:4(6Z,9Z,12Z,15Z)) (SMP19913); De Novo Triacylglycerol Biosynthesis TG(22:0/22:4(7Z,10Z,13Z,16Z)/20:1(11Z)) (SMP19902); De Novo Triacylglycerol Biosynthesis TG(22:0/22:4(7Z,10Z,13Z,16Z)/20:2(11Z,14Z)) (SMP36305); De Novo Triacylglycerol Biosynthesis TG(22:0/22:4(7Z,10Z,13Z,16Z)/20:3(5Z,8Z,11Z)) (SMP19903); De Novo Triacylglycerol Biosynthesis TG(22:0/22:4(7Z,10Z,13Z,16Z)/20:3(8Z,11Z,14Z)) (SMP36306); De Novo Triacylglycerol Biosynthesis TG(22:0/22:4(7Z,10Z,13Z,16Z)/20:4(5Z,8Z,11Z,14Z)) (SMP19908); De Novo Triacylglycerol Biosynthesis TG(22:0/22:4(7Z,10Z,13Z,16Z)/20:4(8Z,11Z,14Z,17Z)) (SMP19914); De Novo Triacylglycerol Biosynthesis TG(22:0/22:4(7Z,10Z,13Z,16Z)/20:5(5Z,8Z,11Z,14Z,17Z)) (SMP19915); De Novo Triacylglycerol Biosynthesis TG(22:0/22:4(7Z,10Z,13Z,16Z)/22:0) (SMP19896); De Novo Triacylglycerol Biosynthesis TG(22:0/22:4(7Z,10Z,13Z,16Z)/22:1(13Z)) (SMP19904); De Novo Triacylglycerol Biosynthesis TG(22:0/22:4(7Z,10Z,13Z,16Z)/22:2(13Z,16Z)) (SMP19909); De Novo Triacylglycerol Biosynthesis TG(22:0/22:4(7Z,10Z,13Z,16Z)/22:4(7Z,10Z,13Z,16Z)) (SMP19910); De Novo Triacylglycerol Biosynthesis TG(22:0/22:4(7Z,10Z,13Z,16Z)/22:5(4Z,7Z,10Z,13Z,16Z)) (SMP19911); De Novo Triacylglycerol Biosynthesis TG(22:0/22:4(7Z,10Z,13Z,16Z)/22:5(7Z,10Z,13Z,16Z,19Z)) (SMP19916); De Novo Triacylglycerol Biosynthesis TG(22:0/22:4(7Z,10Z,13Z,16Z)/22:6(4Z,7Z,10Z,13Z,16Z,19Z)) (SMP19917); De Novo Triacylglycerol Biosynthesis TG(22:0/22:4(7Z,10Z,13Z,16Z)/24:0) (SMP19897); De Novo Triacylglycerol Biosynthesis TG(22:0/22:4(7Z,10Z,13Z,16Z)/24:1(15Z)) (SMP19905); De Novo Triacylglycerol Biosynthesis TG(22:0/22:5(4Z,7Z,10Z,13Z,16Z)/14:1(9Z)) (SMP19920); De Novo Triacylglycerol Biosynthesis TG(22:0/22:5(4Z,7Z,10Z,13Z,16Z)/16:1(9Z)) (SMP19921); De Novo Triacylglycerol Biosynthesis TG(22:0/22:5(4Z,7Z,10Z,13Z,16Z)/18:1(11Z)) (SMP19922); De Novo Triacylglycerol Biosynthesis TG(22:0/22:5(4Z,7Z,10Z,13Z,16Z)/18:1(9Z)) (SMP19923); De Novo Triacylglycerol Biosynthesis TG(22:0/22:5(4Z,7Z,10Z,13Z,16Z)/18:2(9Z,12Z)) (SMP19928); De Novo Triacylglycerol Biosynthesis TG(22:0/22:5(4Z,7Z,10Z,13Z,16Z)/18:3(6Z,9Z,12Z)) (SMP19929); De Novo Triacylglycerol Biosynthesis TG(22:0/22:5(4Z,7Z,10Z,13Z,16Z)/18:3(9Z,12Z,15Z)) (SMP19934); De Novo Triacylglycerol Biosynthesis TG(22:0/22:5(4Z,7Z,10Z,13Z,16Z)/18:4(6Z,9Z,12Z,15Z)) (SMP19935); De Novo Triacylglycerol Biosynthesis TG(22:0/22:5(4Z,7Z,10Z,13Z,16Z)/20:1(11Z)) (SMP19924); De Novo Triacylglycerol Biosynthesis TG(22:0/22:5(4Z,7Z,10Z,13Z,16Z)/20:2(11Z,14Z)) (SMP36307); De Novo Triacylglycerol Biosynthesis TG(22:0/22:5(4Z,7Z,10Z,13Z,16Z)/20:3(5Z,8Z,11Z)) (SMP19925); De Novo Triacylglycerol Biosynthesis TG(22:0/22:5(4Z,7Z,10Z,13Z,16Z)/20:3(8Z,11Z,14Z)) (SMP36308); De Novo Triacylglycerol Biosynthesis TG(22:0/22:5(4Z,7Z,10Z,13Z,16Z)/20:4(5Z,8Z,11Z,14Z)) (SMP19930); De Novo Triacylglycerol Biosynthesis TG(22:0/22:5(4Z,7Z,10Z,13Z,16Z)/20:4(8Z,11Z,14Z,17Z)) (SMP19936); De Novo Triacylglycerol Biosynthesis TG(22:0/22:5(4Z,7Z,10Z,13Z,16Z)/20:5(5Z,8Z,11Z,14Z,17Z)) (SMP19937); De Novo Triacylglycerol Biosynthesis TG(22:0/22:5(4Z,7Z,10Z,13Z,16Z)/22:0) (SMP19918); De Novo Triacylglycerol Biosynthesis TG(22:0/22:5(4Z,7Z,10Z,13Z,16Z)/22:1(13Z)) (SMP19926); De Novo Triacylglycerol Biosynthesis TG(22:0/22:5(4Z,7Z,10Z,13Z,16Z)/22:2(13Z,16Z)) (SMP19931); De Novo Triacylglycerol Biosynthesis TG(22:0/22:5(4Z,7Z,10Z,13Z,16Z)/22:4(7Z,10Z,13Z,16Z)) (SMP19932); De Novo Triacylglycerol Biosynthesis TG(22:0/22:5(4Z,7Z,10Z,13Z,16Z)/22:5(4Z,7Z,10Z,13Z,16Z)) (SMP19933); De Novo Triacylglycerol Biosynthesis TG(22:0/22:5(4Z,7Z,10Z,13Z,16Z)/22:5(7Z,10Z,13Z,16Z,19Z)) (SMP19938); De Novo Triacylglycerol Biosynthesis TG(22:0/22:5(4Z,7Z,10Z,13Z,16Z)/22:6(4Z,7Z,10Z,13Z,16Z,19Z)) (SMP19939); De Novo Triacylglycerol Biosynthesis TG(22:0/22:5(4Z,7Z,10Z,13Z,16Z)/24:0) (SMP19919); De Novo Triacylglycerol Biosynthesis TG(22:0/22:5(4Z,7Z,10Z,13Z,16Z)/24:1(15Z)) (SMP19927); De Novo Triacylglycerol Biosynthesis TG(22:0/22:5(7Z,10Z,13Z,16Z,19Z)/14:1(9Z)) (SMP20030); De Novo Triacylglycerol Biosynthesis TG(22:0/22:5(7Z,10Z,13Z,16Z,19Z)/16:1(9Z)) (SMP20031); De Novo Triacylglycerol Biosynthesis TG(22:0/22:5(7Z,10Z,13Z,16Z,19Z)/18:1(11Z)) (SMP20032); De Novo Triacylglycerol Biosynthesis TG(22:0/22:5(7Z,10Z,13Z,16Z,19Z)/18:1(9Z)) (SMP20033); De Novo Triacylglycerol Biosynthesis TG(22:0/22:5(7Z,10Z,13Z,16Z,19Z)/18:2(9Z,12Z)) (SMP20038); De Novo Triacylglycerol Biosynthesis TG(22:0/22:5(7Z,10Z,13Z,16Z,19Z)/18:3(6Z,9Z,12Z)) (SMP20039); De Novo Triacylglycerol Biosynthesis TG(22:0/22:5(7Z,10Z,13Z,16Z,19Z)/18:3(9Z,12Z,15Z)) (SMP20044); De Novo Triacylglycerol Biosynthesis TG(22:0/22:5(7Z,10Z,13Z,16Z,19Z)/18:4(6Z,9Z,12Z,15Z)) (SMP20045); De Novo Triacylglycerol Biosynthesis TG(22:0/22:5(7Z,10Z,13Z,16Z,19Z)/20:1(11Z)) (SMP20034); De Novo Triacylglycerol Biosynthesis TG(22:0/22:5(7Z,10Z,13Z,16Z,19Z)/20:2(11Z,14Z)) (SMP36309); De Novo Triacylglycerol Biosynthesis TG(22:0/22:5(7Z,10Z,13Z,16Z,19Z)/20:3(5Z,8Z,11Z)) (SMP20035); De Novo Triacylglycerol Biosynthesis TG(22:0/22:5(7Z,10Z,13Z,16Z,19Z)/20:3(8Z,11Z,14Z)) (SMP36310); De Novo Triacylglycerol Biosynthesis TG(22:0/22:5(7Z,10Z,13Z,16Z,19Z)/20:4(5Z,8Z,11Z,14Z)) (SMP20040); De Novo Triacylglycerol Biosynthesis TG(22:0/22:5(7Z,10Z,13Z,16Z,19Z)/20:4(8Z,11Z,14Z,17Z)) (SMP20046); De Novo Triacylglycerol Biosynthesis TG(22:0/22:5(7Z,10Z,13Z,16Z,19Z)/20:5(5Z,8Z,11Z,14Z,17Z)) (SMP20047); De Novo Triacylglycerol Biosynthesis TG(22:0/22:5(7Z,10Z,13Z,16Z,19Z)/22:0) (SMP20028); De Novo Triacylglycerol Biosynthesis TG(22:0/22:5(7Z,10Z,13Z,16Z,19Z)/22:1(13Z)) (SMP20036); De Novo Triacylglycerol Biosynthesis TG(22:0/22:5(7Z,10Z,13Z,16Z,19Z)/22:2(13Z,16Z)) (SMP20041); De Novo Triacylglycerol Biosynthesis TG(22:0/22:5(7Z,10Z,13Z,16Z,19Z)/22:4(7Z,10Z,13Z,16Z)) (SMP20042); De Novo Triacylglycerol Biosynthesis TG(22:0/22:5(7Z,10Z,13Z,16Z,19Z)/22:5(4Z,7Z,10Z,13Z,16Z)) (SMP20043); De Novo Triacylglycerol Biosynthesis TG(22:0/22:5(7Z,10Z,13Z,16Z,19Z)/22:5(7Z,10Z,13Z,16Z,19Z)) (SMP20048); De Novo Triacylglycerol Biosynthesis TG(22:0/22:5(7Z,10Z,13Z,16Z,19Z)/22:6(4Z,7Z,10Z,13Z,16Z,19Z)) (SMP20049); De Novo Triacylglycerol Biosynthesis TG(22:0/22:5(7Z,10Z,13Z,16Z,19Z)/24:0) (SMP20029); De Novo Triacylglycerol Biosynthesis TG(22:0/22:5(7Z,10Z,13Z,16Z,19Z)/24:1(15Z)) (SMP20037); De Novo Triacylglycerol Biosynthesis TG(22:0/22:6(4Z,7Z,10Z,13Z,16Z,19Z)/14:1(9Z)) (SMP20052); De Novo Triacylglycerol Biosynthesis TG(22:0/22:6(4Z,7Z,10Z,13Z,16Z,19Z)/16:1(9Z)) (SMP20053); De Novo Triacylglycerol Biosynthesis TG(22:0/22:6(4Z,7Z,10Z,13Z,16Z,19Z)/18:1(11Z)) (SMP20054); De Novo Triacylglycerol Biosynthesis TG(22:0/22:6(4Z,7Z,10Z,13Z,16Z,19Z)/18:1(9Z)) (SMP20055); De Novo Triacylglycerol Biosynthesis TG(22:0/22:6(4Z,7Z,10Z,13Z,16Z,19Z)/18:2(9Z,12Z)) (SMP20060); De Novo Triacylglycerol Biosynthesis TG(22:0/22:6(4Z,7Z,10Z,13Z,16Z,19Z)/18:3(6Z,9Z,12Z)) (SMP20061); De Novo Triacylglycerol Biosynthesis TG(22:0/22:6(4Z,7Z,10Z,13Z,16Z,19Z)/18:3(9Z,12Z,15Z)) (SMP20066); De Novo Triacylglycerol Biosynthesis TG(22:0/22:6(4Z,7Z,10Z,13Z,16Z,19Z)/18:4(6Z,9Z,12Z,15Z)) (SMP20067); De Novo Triacylglycerol Biosynthesis TG(22:0/22:6(4Z,7Z,10Z,13Z,16Z,19Z)/20:1(11Z)) (SMP20056); De Novo Triacylglycerol Biosynthesis TG(22:0/22:6(4Z,7Z,10Z,13Z,16Z,19Z)/20:2(11Z,14Z)) (SMP36311); De Novo Triacylglycerol Biosynthesis TG(22:0/22:6(4Z,7Z,10Z,13Z,16Z,19Z)/20:3(5Z,8Z,11Z)) (SMP20057); De Novo Triacylglycerol Biosynthesis TG(22:0/22:6(4Z,7Z,10Z,13Z,16Z,19Z)/20:3(8Z,11Z,14Z)) (SMP36312); De Novo Triacylglycerol Biosynthesis TG(22:0/22:6(4Z,7Z,10Z,13Z,16Z,19Z)/20:4(5Z,8Z,11Z,14Z)) (SMP20062); De Novo Triacylglycerol Biosynthesis TG(22:0/22:6(4Z,7Z,10Z,13Z,16Z,19Z)/20:4(8Z,11Z,14Z,17Z)) (SMP20068); De Novo Triacylglycerol Biosynthesis TG(22:0/22:6(4Z,7Z,10Z,13Z,16Z,19Z)/20:5(5Z,8Z,11Z,14Z,17Z)) (SMP20069); De Novo Triacylglycerol Biosynthesis TG(22:0/22:6(4Z,7Z,10Z,13Z,16Z,19Z)/22:0) (SMP20050); De Novo Triacylglycerol Biosynthesis TG(22:0/22:6(4Z,7Z,10Z,13Z,16Z,19Z)/22:1(13Z)) (SMP20058); De Novo Triacylglycerol Biosynthesis TG(22:0/22:6(4Z,7Z,10Z,13Z,16Z,19Z)/22:2(13Z,16Z)) (SMP20063); De Novo Triacylglycerol Biosynthesis TG(22:0/22:6(4Z,7Z,10Z,13Z,16Z,19Z)/22:4(7Z,10Z,13Z,16Z)) (SMP20064); De Novo Triacylglycerol Biosynthesis TG(22:0/22:6(4Z,7Z,10Z,13Z,16Z,19Z)/22:5(4Z,7Z,10Z,13Z,16Z)) (SMP20065); De Novo Triacylglycerol Biosynthesis TG(22:0/22:6(4Z,7Z,10Z,13Z,16Z,19Z)/22:5(7Z,10Z,13Z,16Z,19Z)) (SMP20070); De Novo Triacylglycerol Biosynthesis TG(22:0/22:6(4Z,7Z,10Z,13Z,16Z,19Z)/22:6(4Z,7Z,10Z,13Z,16Z,19Z)) (SMP20071); De Novo Triacylglycerol Biosynthesis TG(22:0/22:6(4Z,7Z,10Z,13Z,16Z,19Z)/24:0) (SMP20051); De Novo Triacylglycerol Biosynthesis TG(22:0/22:6(4Z,7Z,10Z,13Z,16Z,19Z)/24:1(15Z)) (SMP20059); De Novo Triacylglycerol Biosynthesis TG(22:0/24:0/14:1(9Z)) (SMP19612); De Novo Triacylglycerol Biosynthesis TG(22:0/24:0/16:1(9Z)) (SMP19613); De Novo Triacylglycerol Biosynthesis TG(22:0/24:0/18:1(11Z)) (SMP19614); De Novo Triacylglycerol Biosynthesis TG(22:0/24:0/18:1(9Z)) (SMP19615); De Novo Triacylglycerol Biosynthesis TG(22:0/24:0/18:2(9Z,12Z)) (SMP19620); De Novo Triacylglycerol Biosynthesis TG(22:0/24:0/18:3(6Z,9Z,12Z)) (SMP19621); De Novo Triacylglycerol Biosynthesis TG(22:0/24:0/18:3(9Z,12Z,15Z)) (SMP19626); De Novo Triacylglycerol Biosynthesis TG(22:0/24:0/18:4(6Z,9Z,12Z,15Z)) (SMP19627); De Novo Triacylglycerol Biosynthesis TG(22:0/24:0/20:1(11Z)) (SMP19616); De Novo Triacylglycerol Biosynthesis TG(22:0/24:0/20:2(11Z,14Z)) (SMP36313); De Novo Triacylglycerol Biosynthesis TG(22:0/24:0/20:3(5Z,8Z,11Z)) (SMP19617); De Novo Triacylglycerol Biosynthesis TG(22:0/24:0/20:3(8Z,11Z,14Z)) (SMP36314); De Novo Triacylglycerol Biosynthesis TG(22:0/24:0/20:4(5Z,8Z,11Z,14Z)) (SMP19622); De Novo Triacylglycerol Biosynthesis TG(22:0/24:0/20:4(8Z,11Z,14Z,17Z)) (SMP19628); De Novo Triacylglycerol Biosynthesis TG(22:0/24:0/20:5(5Z,8Z,11Z,14Z,17Z)) (SMP19629); De Novo Triacylglycerol Biosynthesis TG(22:0/24:0/22:0) (SMP19610); De Novo Triacylglycerol Biosynthesis TG(22:0/24:0/22:1(13Z)) (SMP19618); De Novo Triacylglycerol Biosynthesis TG(22:0/24:0/22:2(13Z,16Z)) (SMP19623); De Novo Triacylglycerol Biosynthesis TG(22:0/24:0/22:4(7Z,10Z,13Z,16Z)) (SMP19624); De Novo Triacylglycerol Biosynthesis TG(22:0/24:0/22:5(4Z,7Z,10Z,13Z,16Z)) (SMP19625); De Novo Triacylglycerol Biosynthesis TG(22:0/24:0/22:5(7Z,10Z,13Z,16Z,19Z)) (SMP19630); De Novo Triacylglycerol Biosynthesis TG(22:0/24:0/22:6(4Z,7Z,10Z,13Z,16Z,19Z)) (SMP19631); De Novo Triacylglycerol Biosynthesis TG(22:0/24:0/24:0) (SMP19611); De Novo Triacylglycerol Biosynthesis TG(22:0/24:0/24:1(15Z)) (SMP19619); De Novo Triacylglycerol Biosynthesis TG(22:0/24:1(15Z)/14:1(9Z)) (SMP19788); De Novo Triacylglycerol Biosynthesis TG(22:0/24:1(15Z)/16:1(9Z)) (SMP19789); De Novo Triacylglycerol Biosynthesis TG(22:0/24:1(15Z)/18:1(11Z)) (SMP19790); De Novo Triacylglycerol Biosynthesis TG(22:0/24:1(15Z)/18:1(9Z)) (SMP19791); De Novo Triacylglycerol Biosynthesis TG(22:0/24:1(15Z)/18:2(9Z,12Z)) (SMP19796); De Novo Triacylglycerol Biosynthesis TG(22:0/24:1(15Z)/18:3(6Z,9Z,12Z)) (SMP19797); De Novo Triacylglycerol Biosynthesis TG(22:0/24:1(15Z)/18:3(9Z,12Z,15Z)) (SMP19802); De Novo Triacylglycerol Biosynthesis TG(22:0/24:1(15Z)/18:4(6Z,9Z,12Z,15Z)) (SMP19803); De Novo Triacylglycerol Biosynthesis TG(22:0/24:1(15Z)/20:1(11Z)) (SMP19792); De Novo Triacylglycerol Biosynthesis TG(22:0/24:1(15Z)/20:2(11Z,14Z)) (SMP36315); De Novo Triacylglycerol Biosynthesis TG(22:0/24:1(15Z)/20:3(5Z,8Z,11Z)) (SMP19793); De Novo Triacylglycerol Biosynthesis TG(22:0/24:1(15Z)/20:3(8Z,11Z,14Z)) (SMP36316); De Novo Triacylglycerol Biosynthesis TG(22:0/24:1(15Z)/20:4(5Z,8Z,11Z,14Z)) (SMP19798); De Novo Triacylglycerol Biosynthesis TG(22:0/24:1(15Z)/20:4(8Z,11Z,14Z,17Z)) (SMP19804); De Novo Triacylglycerol Biosynthesis TG(22:0/24:1(15Z)/20:5(5Z,8Z,11Z,14Z,17Z)) (SMP19805); De Novo Triacylglycerol Biosynthesis TG(22:0/24:1(15Z)/22:0) (SMP19786); De Novo Triacylglycerol Biosynthesis TG(22:0/24:1(15Z)/22:1(13Z)) (SMP19794); De Novo Triacylglycerol Biosynthesis TG(22:0/24:1(15Z)/22:2(13Z,16Z)) (SMP19799); De Novo Triacylglycerol Biosynthesis TG(22:0/24:1(15Z)/22:4(7Z,10Z,13Z,16Z)) (SMP19800); De Novo Triacylglycerol Biosynthesis TG(22:0/24:1(15Z)/22:5(4Z,7Z,10Z,13Z,16Z)) (SMP19801); De Novo Triacylglycerol Biosynthesis TG(22:0/24:1(15Z)/22:5(7Z,10Z,13Z,16Z,19Z)) (SMP19806); De Novo Triacylglycerol Biosynthesis TG(22:0/24:1(15Z)/22:6(4Z,7Z,10Z,13Z,16Z,19Z)) (SMP19807); De Novo Triacylglycerol Biosynthesis TG(22:0/24:1(15Z)/24:0) (SMP19787); De Novo Triacylglycerol Biosynthesis TG(22:0/24:1(15Z)/24:1(15Z)) (SMP19795); De Novo Triacylglycerol Biosynthesis TG(22:0/8:0/10:0) (SMP26513); De Novo Triacylglycerol Biosynthesis TG(22:0/8:0/12:0) (SMP26582); De Novo Triacylglycerol Biosynthesis TG(22:0/8:0/13:0) (SMP26624); De Novo Triacylglycerol Biosynthesis TG(22:0/8:0/14:0) (SMP26515); De Novo Triacylglycerol Biosynthesis TG(22:0/8:0/15:0) (SMP26604); De Novo Triacylglycerol Biosynthesis TG(22:0/8:0/16:0) (SMP26537); De Novo Triacylglycerol Biosynthesis TG(22:0/8:0/17:0) (SMP26536); De Novo Triacylglycerol Biosynthesis TG(22:0/8:0/18:0) (SMP26561); De Novo Triacylglycerol Biosynthesis TG(22:0/8:0/19:0) (SMP26608); De Novo Triacylglycerol Biosynthesis TG(22:0/8:0/20:0) (SMP26590); De Novo Triacylglycerol Biosynthesis TG(22:0/8:0/21:0) (SMP26517); De Novo Triacylglycerol Biosynthesis TG(22:0/8:0/8:0) (SMP26542); De Novo Triacylglycerol Biosynthesis TG(22:0/8:0/a-13:0) (SMP36317); De Novo Triacylglycerol Biosynthesis TG(22:0/8:0/a-15:0) (SMP36318); De Novo Triacylglycerol Biosynthesis TG(22:0/8:0/a-17:0) (SMP36319); De Novo Triacylglycerol Biosynthesis TG(22:0/8:0/a-21:0) (SMP36320); De Novo Triacylglycerol Biosynthesis TG(22:0/8:0/a-25:0) (SMP36321); De Novo Triacylglycerol Biosynthesis TG(22:0/8:0/i-12:0) (SMP36322); De Novo Triacylglycerol Biosynthesis TG(22:0/8:0/i-13:0) (SMP36323); De Novo Triacylglycerol Biosynthesis TG(22:0/8:0/i-14:0) (SMP36324); De Novo Triacylglycerol Biosynthesis TG(22:0/8:0/i-15:0) (SMP36325); De Novo Triacylglycerol Biosynthesis TG(22:0/8:0/i-16:0) (SMP36326); De Novo Triacylglycerol Biosynthesis TG(22:0/8:0/i-17:0) (SMP36327); De Novo Triacylglycerol Biosynthesis TG(22:0/8:0/i-18:0) (SMP36328); De Novo Triacylglycerol Biosynthesis TG(22:0/8:0/i-19:0) (SMP36329); De Novo Triacylglycerol Biosynthesis TG(22:0/8:0/i-20:0) (SMP36330); De Novo Triacylglycerol Biosynthesis TG(22:0/8:0/i-21:0) (SMP36331); De Novo Triacylglycerol Biosynthesis TG(22:0/8:0/i-22:0) (SMP36332); De Novo Triacylglycerol Biosynthesis TG(22:0/8:0/i-24:0) (SMP36333); De Novo Triacylglycerol Biosynthesis TG(22:0/a-13:0/10:0) (SMP36334); De Novo Triacylglycerol Biosynthesis TG(22:0/a-13:0/12:0) (SMP36335); De Novo Triacylglycerol Biosynthesis TG(22:0/a-13:0/13:0) (SMP36336); De Novo Triacylglycerol Biosynthesis TG(22:0/a-13:0/14:0) (SMP36337); De Novo Triacylglycerol Biosynthesis TG(22:0/a-13:0/15:0) (SMP36338); De Novo Triacylglycerol Biosynthesis TG(22:0/a-13:0/16:0) (SMP36339); De Novo Triacylglycerol Biosynthesis TG(22:0/a-13:0/17:0) (SMP36340); De Novo Triacylglycerol Biosynthesis TG(22:0/a-13:0/18:0) (SMP36341); De Novo Triacylglycerol Biosynthesis TG(22:0/a-13:0/19:0) (SMP36342); De Novo Triacylglycerol Biosynthesis TG(22:0/a-13:0/20:0) (SMP36343); De Novo Triacylglycerol Biosynthesis TG(22:0/a-13:0/21:0) (SMP36344); De Novo Triacylglycerol Biosynthesis TG(22:0/a-13:0/8:0) (SMP36345); De Novo Triacylglycerol Biosynthesis TG(22:0/a-13:0/a-13:0) (SMP36346); De Novo Triacylglycerol Biosynthesis TG(22:0/a-13:0/a-15:0) (SMP36347); De Novo Triacylglycerol Biosynthesis TG(22:0/a-13:0/a-17:0) (SMP36348); De Novo Triacylglycerol Biosynthesis TG(22:0/a-13:0/a-21:0) (SMP36349); De Novo Triacylglycerol Biosynthesis TG(22:0/a-13:0/a-25:0) (SMP36350); De Novo Triacylglycerol Biosynthesis TG(22:0/a-13:0/i-12:0) (SMP36351); De Novo Triacylglycerol Biosynthesis TG(22:0/a-13:0/i-13:0) (SMP36352); De Novo Triacylglycerol Biosynthesis TG(22:0/a-13:0/i-14:0) (SMP36353); De Novo Triacylglycerol Biosynthesis TG(22:0/a-13:0/i-15:0) (SMP36354); De Novo Triacylglycerol Biosynthesis TG(22:0/a-13:0/i-16:0) (SMP36355); De Novo Triacylglycerol Biosynthesis TG(22:0/a-13:0/i-17:0) (SMP36356); De Novo Triacylglycerol Biosynthesis TG(22:0/a-13:0/i-18:0) (SMP36357); De Novo Triacylglycerol Biosynthesis TG(22:0/a-13:0/i-19:0) (SMP36358); De Novo Triacylglycerol Biosynthesis TG(22:0/a-13:0/i-20:0) (SMP36359); De Novo Triacylglycerol Biosynthesis TG(22:0/a-13:0/i-21:0) (SMP36360); De Novo Triacylglycerol Biosynthesis TG(22:0/a-13:0/i-22:0) (SMP36361); De Novo Triacylglycerol Biosynthesis TG(22:0/a-13:0/i-24:0) (SMP36362); De Novo Triacylglycerol Biosynthesis TG(22:0/a-15:0/10:0) (SMP36363); De Novo Triacylglycerol Biosynthesis TG(22:0/a-15:0/12:0) (SMP36364); De Novo Triacylglycerol Biosynthesis TG(22:0/a-15:0/13:0) (SMP36365); De Novo Triacylglycerol Biosynthesis TG(22:0/a-15:0/14:0) (SMP36366); De Novo Triacylglycerol Biosynthesis TG(22:0/a-15:0/15:0) (SMP36367); De Novo Triacylglycerol Biosynthesis TG(22:0/a-15:0/16:0) (SMP36368); De Novo Triacylglycerol Biosynthesis TG(22:0/a-15:0/17:0) (SMP36369); De Novo Triacylglycerol Biosynthesis TG(22:0/a-15:0/18:0) (SMP36370); De Novo Triacylglycerol Biosynthesis TG(22:0/a-15:0/19:0) (SMP36371); De Novo Triacylglycerol Biosynthesis TG(22:0/a-15:0/20:0) (SMP36372); De Novo Triacylglycerol Biosynthesis TG(22:0/a-15:0/21:0) (SMP36373); De Novo Triacylglycerol Biosynthesis TG(22:0/a-15:0/8:0) (SMP36374); De Novo Triacylglycerol Biosynthesis TG(22:0/a-15:0/a-13:0) (SMP36375); De Novo Triacylglycerol Biosynthesis TG(22:0/a-15:0/a-15:0) (SMP36376); De Novo Triacylglycerol Biosynthesis TG(22:0/a-15:0/a-17:0) (SMP36377); De Novo Triacylglycerol Biosynthesis TG(22:0/a-15:0/a-21:0) (SMP36378); De Novo Triacylglycerol Biosynthesis TG(22:0/a-15:0/a-25:0) (SMP36379); De Novo Triacylglycerol Biosynthesis TG(22:0/a-15:0/i-12:0) (SMP36380); De Novo Triacylglycerol Biosynthesis TG(22:0/a-15:0/i-13:0) (SMP36381); De Novo Triacylglycerol Biosynthesis TG(22:0/a-15:0/i-14:0) (SMP36382); De Novo Triacylglycerol Biosynthesis TG(22:0/a-15:0/i-15:0) (SMP36383); De Novo Triacylglycerol Biosynthesis TG(22:0/a-15:0/i-16:0) (SMP36384); De Novo Triacylglycerol Biosynthesis TG(22:0/a-15:0/i-17:0) (SMP36385); De Novo Triacylglycerol Biosynthesis TG(22:0/a-15:0/i-18:0) (SMP36386); De Novo Triacylglycerol Biosynthesis TG(22:0/a-15:0/i-19:0) (SMP36387); De Novo Triacylglycerol Biosynthesis TG(22:0/a-15:0/i-20:0) (SMP36388); De Novo Triacylglycerol Biosynthesis TG(22:0/a-15:0/i-21:0) (SMP36389); De Novo Triacylglycerol Biosynthesis TG(22:0/a-15:0/i-22:0) (SMP36390); De Novo Triacylglycerol Biosynthesis TG(22:0/a-15:0/i-24:0) (SMP36391); De Novo Triacylglycerol Biosynthesis TG(22:0/a-17:0/10:0) (SMP36392); De Novo Triacylglycerol Biosynthesis TG(22:0/a-17:0/12:0) (SMP36393); De Novo Triacylglycerol Biosynthesis TG(22:0/a-17:0/13:0) (SMP36394); De Novo Triacylglycerol Biosynthesis TG(22:0/a-17:0/14:0) (SMP36395); De Novo Triacylglycerol Biosynthesis TG(22:0/a-17:0/15:0) (SMP36396); De Novo Triacylglycerol Biosynthesis TG(22:0/a-17:0/16:0) (SMP36397); De Novo Triacylglycerol Biosynthesis TG(22:0/a-17:0/17:0) (SMP36398); De Novo Triacylglycerol Biosynthesis TG(22:0/a-17:0/18:0) (SMP36399); De Novo Triacylglycerol Biosynthesis TG(22:0/a-17:0/19:0) (SMP36400); De Novo Triacylglycerol Biosynthesis TG(22:0/a-17:0/20:0) (SMP36401); De Novo Triacylglycerol Biosynthesis TG(22:0/a-17:0/21:0) (SMP36402); De Novo Triacylglycerol Biosynthesis TG(22:0/a-17:0/8:0) (SMP36403)